One subsystem of 1200721.0 (lanl/friendlyNets), a genome-scale metabolic model of Lachnospiraceae bacterium RM5: 51 reactions and 33 genes.
The model file names no subsystems; reactions are grouped by the subsystem or pathway that their identifiers have in BiGG, VMH, KEGG or MetaCyc, so a group may be only a fragment of its pathway.

- XTP + H2O -> XMP + PPi + 2 H+ in the cytosol. XTP pyrophosphohydrolase (EC 3.6.1.-, 3.6.1.19, 3.6.1.66), encoded by SEQ42406.1.
- H2O + ATP + L-Glutamine + XMP -> PPi + AMP + L-Glutamate + 3 H+ + GMP in the cytosol. Xanthosine-5'-phosphate:L-glutamine amido-ligase (AMP-forming) (EC 6.3.5.2), encoded by SEQ41556.1 or SEQ41556.1.
- GMP + H2O -> Guanosine + Phosphate in the cytosol. Guanosine 5'-monophosphate phosphohydrolase (EC 3.1.3.5), encoded by SEP65440.1.
- Phosphate + Guanosine <-> Guanine + Ribose 1-phosphate in the cytosol. guanosine:phosphate alpha-D-ribosyltransferase (EC 2.4.2.1, 2.4.2.15), encoded by SEP63976.1.
- Phosphate + Deoxyguanosine <-> Guanine + deoxyribose-1-phosphate in the cytosol. Deoxyguanosine:orthophosphate ribosyltransferase (EC 2.4.2.1, 2.4.2.4), encoded by SEP63976.1.
- H2O + H+ + Guanine -> NH3 + XAN in the cytosol. Guanine aminohydrolase (EC 3.5.4.3), encoded by SEQ22046.1.
- Phosphate + Xanthosine <-> XAN + Ribose 1-phosphate in the cytosol. Xanthosine:orthophosphate ribosyltransferase (EC 2.4.2.-, 2.4.2.1), encoded by SEP63976.1.
- Phosphate + Inosine <-> HYXN + Ribose 1-phosphate in the cytosol. inosine:phosphate alpha-D-ribosyltransferase (EC 2.4.2.1, 2.4.2.15), encoded by SEP63976.1.
- Deoxyinosine + Phosphate <-> HYXN + deoxyribose-1-phosphate in the cytosol. Deoxyinosine:orthophosphate ribosyltransferase (EC 2.4.2.1, 2.4.2.4), encoded by SEP63976.1.
- Deoxyadenosine + Phosphate <-> Adenine + deoxyribose-1-phosphate in the cytosol. Deoxyadenosine:orthophosphate ribosyltransferase (EC 2.4.2.1), encoded by SEP63976.1.
- PRPP + Adenine -> PPi + AMP + H+ in the cytosol. AMP:diphosphate phospho-D-ribosyltransferase (EC 2.4.2.7, 2.4.2.8), encoded by SEP62499.1.
- Adenosine + Phosphate <-> Adenine + Ribose 1-phosphate in the cytosol. Adenosine:phosphate alpha-D-ribosyltransferase (EC 2.4.2.1), encoded by SEP63976.1.
- ATP + H+ + GMP <-> ADP + GDP in the cytosol. ATP:GMP phosphotransferase (EC 2.7.4.8), encoded by SEQ22709.1 or SEP61129.1.
- H2O + XMP -> Xanthosine + Phosphate in the cytosol. Xanthosine 5'-phosphate phosphohydrolase (EC 3.1.3.5), encoded by SEP65440.1.
- H2O + NAD + IMP <-> NADH + H+ + XMP in the cytosol. IMP:NAD+ oxidoreductase (EC 1.1.1.205), encoded by SEP72730.1.
- Guanosine 3',5'-bis(diphosphate) + H2O -> GDP + PPi in the cytosol. guanosine-3',5'-bis(diphosphate) 3'-diphosphohydrolase (EC 3.1.7.2), encoded by SEP65372.1.
- ITP + H2O -> IMP + PPi + 2 H+ in the cytosol. Inosine 5'-triphosphate pyrophosphohydrolase (EC 3.6.1.-, 3.6.1.19, 3.6.1.8), encoded by SEQ42406.1.
- GTP + L-Aspartate + IMP -> Phosphate + GDP + 2 H+ + Adenylosuccinate in the cytosol. IMP:L-aspartate ligase (GDP-forming) (EC 6.3.4.4), encoded by SEP97450.1.
- Adenylosuccinate <-> Fumarate + AMP in the cytosol. N6-(1,2-dicarboxyethyl)AMP AMP-lyase (fumarate-forming) (EC 4.3.2.2), encoded by SEP60146.1 or SEP60146.1.
- SAICAR <-> H+ + Fumarate + AICAR in the cytosol. 1-(5'-Phosphoribosyl)-5-amino-4-(N-succinocarboxamide)-imidazole AMP-lyase (EC 4.3.2.2), encoded by SEP60146.1.
- AICAR + PPi + H+ <-> PRPP + 5-Amino-4-imidazolecarboxyamide in the cytosol. 1-(5'-Phosphoribosyl)-5-amino-4-imidazolecarboxamide:pyrophosphate phosphoribosyltransferase (EC 2.4.2.7), encoded by SEP62499.1.
- H2O + L-Glutamine + PRPP -> 5-Phosphoribosylamine + PPi + L-Glutamate + H+ in the cytosol. 5-phosphoribosylamine:diphosphate phospho-alpha-D-ribosyltransferase (glutamate-amidating) (EC 2.4.2.14), encoded by SEP60183.1 or SEP60092.1.
- ATP + Glycine + 5-Phosphoribosylamine -> ADP + Phosphate + H+ + GAR in the cytosol. 5-Phospho-D-ribosylamine:glycine ligase (ADP-forming) (EC 6.3.4.13), encoded by SEQ33697.1.
- 10-Formyltetrahydrofolate + GAR <-> H+ + Tetrahydrofolate + N-Formyl-GAR in the cytosol. 10-Formyltetrahydrofolate:5'-phosphoribosylglycinamide formyltransferase (EC 2.1.2.2), encoded by SEQ33729.1.
- 10-Formyltetrahydrofolate + AICAR <-> Tetrahydrofolate + FAICAR in the cytosol. 10-Formyltetrahydrofolate:5'-phosphoribosyl-5-amino-4-imidazolecarboxamide formyltransferase (EC 2.1.2.3), encoded by SEP86260.1.
- H2O + IMP <-> FAICAR in the cytosol. IMP 1,2-hydrolase (decyclizing) (EC 2.1.2.3, 3.5.4.10), encoded by SEP86232.1.
- H2O + ATP + L-Glutamine + N-Formyl-GAR -> ADP + Phosphate + L-Glutamate + H+ + 5'-Phosphoribosylformylglycinamidine in the cytosol. 5'-Phosphoribosylformylglycinamide:L-glutamine amido-ligase (ADP-forming) (EC 6.3.5.3), encoded by SEP75747.1 and SEP75747.1.
- 5'-Phosphoribosylformylglycinamidine + ATP -> AIR + ADP + Phosphate + H+ in the cytosol. 2-(Formamido)-N1-(5-phosphoribosyl)acetamidine cyclo-ligase (ADP-forming) (EC 6.3.3.1), encoded by SEQ33766.1.
- H2O + IMP -> Phosphate + Inosine in the cytosol. Inosine 5'-monophosphate phosphohydrolase (EC 3.1.3.5, 3.1.3.99), encoded by SEP65440.1.
- ATP + AMP + H+ <-> 2 ADP in the cytosol. ATP:AMP phosphotransferase (EC 2.7.4.3), encoded by SEP99849.1.
- dGMP + H2O -> Deoxyguanosine + Phosphate in the cytosol. 2'-Deoxyguanosine 5'-monophosphate phosphohydrolase (EC 3.1.3.5), encoded by SEP65440.1.
- GTP + trdrd -> H2O + dGTP + trdox in the cytosol. 2'-Deoxyguanosine 5'-triphosphate:oxydized-thioredoxin 2'-oxidoreductase (EC 1.17.4.2), encoded by SEQ09378.1 or SEQ09917.1.
- dGTP + Pyruvate <-> dGDP + Phosphoenolpyruvate + H+ in the cytosol. dGTP:pyruvate 2-O-phosphotransferase (EC 2.7.1.40), encoded by SEQ28231.1.
- Pyruvate + dATP <-> Phosphoenolpyruvate + H+ + dADP in the cytosol. dATP:pyruvate 2-O-phosphotransferase (EC 2.7.1.40), encoded by SEQ28231.1.
- dAMP + ATP + H+ <-> ADP + dADP in the cytosol. ATP:dAMP phosphotransferase (EC 2.7.4.11, 2.7.4.3), encoded by SEP99849.1.
- ATP + H+ + dGMP <-> ADP + dGDP in the cytosol. ATP:(d)GMP phosphotransferase (EC 2.7.4.12, 2.7.4.8), encoded by SEP61129.1.
- AppppA + H2O <-> ATP + AMP + H+ in the cytosol. P1,P4-bis(5'-adenosyl)-tetraphosphate adenylohydrolase (EC 3.6.1.17, 3.6.1.61), encoded by SEP71802.1.
- 5-phosphoribosyl-5-carboxyaminoimidazole <-> 5'-Phosphoribosyl-4-carboxy-5-aminoimidazole in the cytosol. 5-carboxyamino-1-(5-phospho-D-ribosyl)imidazole carboxymutase (EC 5.4.99.18), encoded by SEQ33789.1.
- 5'-Phosphoribosyl-4-carboxy-5-aminoimidazole + ATP + L-Aspartate -> SAICAR + ADP + Phosphate + H+ in the cytosol. 1-(5-Phosphoribosyl)-5-amino-4-carboxyimidazole:L-aspartate ligase (ADP-forming) (EC 6.3.2.6), encoded by SEP98825.1.
- Pyruvate + GTP -> GDP + Phosphoenolpyruvate + H+ in the cytosol. GTP:pyruvate 2-O-phosphotransferase (EC 2.7.1.40), encoded by SEQ28231.1.
- ATP + GTP -> Guanosine 5'-triphosphate,3'-diphosphate + AMP + 2 H+ in the cytosol. ATP:GTP 3'-diphosphotransferase (EC 2.7.6.5), encoded by SEP65372.1 or SEP97066.1 or SEQ37554.1.
- ATP -> cAMP + PPi + H+ in the cytosol. ATP diphosphate-lyase (cyclizing; 3',5'-cyclic-AMP-forming) (EC 4.6.1.1), encoded by SEP91458.1.
- H2O + GTP -> Phosphate + GDP + H+ in the cytosol. GTP phosphohydrolase (vesicle-releasing) (EC 3.6.1.15, 3.6.1.5, 3.6.5.1), encoded by SEQ34846.1.
- H2O + dAMP -> Phosphate + Deoxyadenosine in the cytosol. 2'-Deoxyadenosine 5'-monophosphate phosphohydrolase (EC 3.1.3.5), encoded by SEP65440.1.
- GDP + trdrd -> H2O + dGDP + trdox in the cytosol. 2'-Deoxyguanosine 5'-diphosphate:oxidized-thioredoxin 2'-oxidoreductase (EC 1.17.4.1), encoded by SEP97174.1.
- ATP + CO2 + NH3 <-> ADP + 2 H+ + Carbamoylphosphate in the cytosol. ATP:carbamate phosphotransferase (EC 2.7.2.2), encoded by SEP73762.1.
- dITP + H2O -> dIMP + PPi + 2 H+ in the cytosol. 2'-Deoxyinosine-5'-triphosphate pyrophosphohydrolase (EC 3.6.1.-, 3.6.1.19), encoded by SEQ42406.1.
- ATP + trdrd -> H2O + dATP + trdox in the cytosol. 2'-Deoxyadenosine 5'-triphosphate:oxydized-thioredoxin 2'-oxidoreductase (EC 1.17.4.2), encoded by SEQ09378.1 or SEQ09917.1.
- 5-Hydroxy-2-oxo-4-ureido-2,5-dihydro-1H-imidazole-5-carboxylate -> (R)-Allantoin + CO2 in the cytosol. rxn04457, no gene assigned.
- ATP + GDP -> ADP + GTP in the cytosol. ATP:GDP phosphotransferase (EC 2.7.4.6), no gene assigned.
- H2O + 2 H+ + Urea -> CO2 + 2 NH3 in the cytosol. Urea amidohydrolase (EC 3.5.1.5), no gene assigned.

Genes: SEP63976.1, SEP60146.1, SEP62499.1, SEQ42406.1, SEP65372.1, SEP99849.1, SEP65440.1, SEQ28231.1, SEQ41556.1, SEQ09378.1, SEQ09917.1, SEP60183.1, SEP60092.1, SEP97450.1, SEP61129.1, SEP71802.1, SEP98825.1, SEP86232.1, SEQ33789.1, SEQ33697.1, SEP97066.1, SEQ37554.1, SEP91458.1, SEQ33766.1, SEP86260.1, SEP72730.1, SEQ34846.1, SEP75747.1, SEP97174.1, SEP73762.1, SEQ22046.1, SEQ33729.1, SEQ22709.1

Subsystem: Purine metabolism